A KEGG organism pathway
Organism: Roseomonas mucosa (Prokaryotes > Bacteria > Alphaproteobacteria > Roseomonas)
Derived from the reference map by orthology, which does not show that the pathway is active here.
Only part of this genome's gene assignments is listed here.

## Reaction sequence 1
1) Nitrate => Nitrite. Nitrite + Acceptor + H2O <=> Nitrate + Reduced acceptor (R00798, EC 1.7.99.-). Catalysed by assimilatory nitrate reductase catalytic subunit: FOB66_06490.
2) Nitrite => Ammonia. Ammonia + 2 H2O + 6 Oxidized ferredoxin <=> Nitrite + 6 Reduced ferredoxin + 6 H+ (R00790, EC 1.7.7.1). Catalysed by ferredoxin-nitrite reductase: FOB66_06500.

Name of this pathway: Nitrogen cycle - Roseomonas mucosa
KEGG pathway rmuc01310
Class: Pathway map

## Modules complete in this genome
- Assimilatory nitrate reduction, nitrate => ammonia (M00531)
